One subsystem of AGORA2 Bacteroides cellulosilyticus WH2, a genome-scale metabolic model of Bacteroides cellulosilyticus WH2, version 2.01: 14 reactions and 18 genes.

reaction | equation | compartment | EC | gene rule | PMID
acetate kinase | Acetate + ATP <-> Acetyl phosphate + ADP | cytosol | 2.7.2.1 | BWH2_RS0100300 | -
phosphotransacetylase | Acetyl-CoA + phosphate <-> Acetyl phosphate + CoA | cytosol | 2.3.1.8 | BWH2_RS0100305 | -
alcohol dehydrogenase (glycerol) | D-Glyceraldehyde + H+ + NADH <-> Glycerol + NAD+ | cytosol | 1.1.1.1 | BWH2_RS0107100 or BWH2_RS0113035 | -
alcohol dehydrogenase (butanol) | butanol + NAD+ <-> Butanal + H+ + NADH | cytosol | 1.1.1.- | unknown gene and (BWH2_RS0119600 or BWH2_RS0125235) | -
Malic Enzyme (NADP) | L-malate + NADP+ -> CO2 + NADPH + Pyruvate | cytosol | 1.1.1.40 | BWH2_RS0118050 | -
D-Lactate Dehydrogenase | D-lactate + NAD+ <-> H+ + NADH + Pyruvate | cytosol | 1.1.1.28 | BWH2_RS0112685 | -
pyruvate formate lyase | CoA + Pyruvate -> Acetyl-CoA + Formate | cytosol | 2.3.1.54 | BWH2_RS0113010 or (BWH2_RS0110610 or BWH2_RS0108500 or BWH2_RS0113015) | -
Acetyl-CoA:carbon-dioxide ligase (ADP-forming) | Acetyl-CoA + Carboxybiotin-carboxyl-carrier protein -> Holocarboxylase (biotin covalent bound to Lys residue of apoC) + Malonyl-CoA | cytosol | 6.4.1.2 | BWH2_RS0122725 and BWH2_RS0122725 | -
Pyruvate-flavodoxin oxidoreductase (EC 1.2.7.-) | Acetyl-CoA + CO2 + Reduced ferredoxin <-> CoA + Oxidized ferredoxin + H+ + Pyruvate | cytosol | 1.2.7.1 | BWH2_RS0118305 | -
Methylglyoxal Synthase | Dihydroxyacetone phosphate -> methylglyoxal + phosphate | cytosol | 4.2.3.3 | BWH2_RS0115070 | -
Lactoylglutathione Lyase | Reduced glutathione + methylglyoxal -> (R)-S-lactoylglutathionate(1-) | cytosol | 4.4.1.5 | BWH2_RS0112705 | -
Hydroxyacylglutathione Hydrolase | H2O + (R)-S-lactoylglutathionate(1-) -> Reduced glutathione + H+ + D-lactate | cytosol | 3.1.2.6 | BWH2_RS0121730 or BWH2_RS0114275 | -
D-Lactate dehydrogenase irreversible | 2 Ferricytochrome c + D-lactate -> 2 Ferrocytochrome C + 2 H+ + Pyruvate | cytosol | 1.1.2.4, 1.1.2.5 | BWH2_RS0112685 | -
D-lactate dehydrogenase | D-lactate + Ubiquinone-8 -> Pyruvate + Ubiquinol-8 | cytosol | 1.1.2.4 | BWH2_RS0112685 | -

Subsystem: Pyruvate metabolism